ME_matrix_GlcAer_WT (opencobra/cobratoolbox): Reactions with no subsystem (part 428 of 494)
Organism: an organism or community that the file does not name
61636 reactions.

- 9 GTP C10H12N5O14P3 + 18 H2O + tl_term_b1779_9_rib_cplx2 -> 9 EF-G.GDP + 9 EF-Tu.GDP + 9 RF2_mono_inact + 9 RF3_mono.GDP_inact + 9 Rrf_mono_inact + 9 b1779 [aa] + b1779_mRNA_2 + 9 GDP C10H12N5O11P2 + 27 H+ + 9 lys1_tRNA + 27 Phosphate + 9 rib_70. tl_term_b1779_9_rib_RF2_2, no gene assigned.
- 16 RF1_mono + 16 RF3_mono.GDP + 16 Rrf_mono + rib_70_elo2_b1781_16_cplx <-> tl_term_b1781_16_rib_cplx. tl_term_b1781_16_rib1, no gene assigned.
- 16 GTP C10H12N5O14P3 + 32 H2O + tl_term_b1781_16_rib_cplx -> 16 EF-G.GDP + 16 EF-Tu.GDP + 16 RF1_mono_inact + 16 RF3_mono.GDP_inact + 16 Rrf_mono_inact + 16 b1781 [aa] + b1781_mRNA_2 + 16 GDP C10H12N5O11P2 + 48 H+ + 48 Phosphate + 16 rib_70 + 16 val1_tRNA. tl_term_b1781_16_rib2, no gene assigned.
- b1781_mRNA_2 -> b1781_mRNA_1 + b1781_min_slack + b1781_max_slack. b1781_CONV2, no gene assigned.
- RF1_mono + RF3_mono.GDP + Rrf_mono + rib_70_elo2_b1781_1_cplx <-> tl_term_b1781_1_rib_cplx. tl_term_b1781_1_rib1, no gene assigned.
- GTP C10H12N5O14P3 + 2 H2O + tl_term_b1781_1_rib_cplx -> EF-G.GDP + EF-Tu.GDP + RF1_mono_inact + RF3_mono.GDP_inact + Rrf_mono_inact + b1781 [aa] + b1781_mRNA_2 + GDP C10H12N5O11P2 + 3 H+ + 3 Phosphate + rib_70 + val1_tRNA. tl_term_b1781_1_rib2, no gene assigned.
- 8 RF1_mono + 8 RF3_mono.GDP + 8 Rrf_mono + rib_70_elo2_b1781_8_cplx <-> tl_term_b1781_8_rib_cplx. tl_term_b1781_8_rib1, no gene assigned.
- 8 GTP C10H12N5O14P3 + 16 H2O + tl_term_b1781_8_rib_cplx -> 8 EF-G.GDP + 8 EF-Tu.GDP + 8 RF1_mono_inact + 8 RF3_mono.GDP_inact + 8 Rrf_mono_inact + 8 b1781 [aa] + b1781_mRNA_2 + 8 GDP C10H12N5O11P2 + 24 H+ + 24 Phosphate + 8 rib_70 + 8 val1_tRNA. tl_term_b1781_8_rib2, no gene assigned.
- 10 RF1_mono + 10 RF3_mono.GDP + 10 Rrf_mono + rib_70_elo2_b1800_10_cplx <-> tl_term_b1800_10_rib_cplx. tl_term_b1800_10_rib1, no gene assigned.
- 10 GTP C10H12N5O14P3 + 20 H2O + tl_term_b1800_10_rib_cplx -> 10 EF-G.GDP + 10 EF-Tu.GDP + 10 RF1_mono_inact + 10 RF3_mono.GDP_inact + 10 Rrf_mono_inact + 10 arg1_tRNA + 10 b1800 [aa] + b1800_mRNA_2 + 10 GDP C10H12N5O11P2 + 30 H+ + 30 Phosphate + 10 rib_70. tl_term_b1800_10_rib2, no gene assigned.
- b1800_mRNA_2 -> b1800_mRNA_1 + b1800_min_slack + b1800_max_slack. b1800_CONV2, no gene assigned.
- 10 RF2_mono + 10 RF3_mono.GDP + 10 Rrf_mono + rib_70_elo2_b1800_10_cplx <-> tl_term_b1800_10_rib_cplx2. tl_term_b1800_10_rib_RF2_1, no gene assigned.
- 10 GTP C10H12N5O14P3 + 20 H2O + tl_term_b1800_10_rib_cplx2 -> 10 EF-G.GDP + 10 EF-Tu.GDP + 10 RF2_mono_inact + 10 RF3_mono.GDP_inact + 10 Rrf_mono_inact + 10 arg1_tRNA + 10 b1800 [aa] + b1800_mRNA_2 + 10 GDP C10H12N5O11P2 + 30 H+ + 30 Phosphate + 10 rib_70. tl_term_b1800_10_rib_RF2_2, no gene assigned.
- RF1_mono + RF3_mono.GDP + Rrf_mono + rib_70_elo2_b1800_1_cplx <-> tl_term_b1800_1_rib_cplx. tl_term_b1800_1_rib1, no gene assigned.
- GTP C10H12N5O14P3 + 2 H2O + tl_term_b1800_1_rib_cplx -> EF-G.GDP + EF-Tu.GDP + RF1_mono_inact + RF3_mono.GDP_inact + Rrf_mono_inact + arg1_tRNA + b1800 [aa] + b1800_mRNA_2 + GDP C10H12N5O11P2 + 3 H+ + 3 Phosphate + rib_70. tl_term_b1800_1_rib2, no gene assigned.
- RF2_mono + RF3_mono.GDP + Rrf_mono + rib_70_elo2_b1800_1_cplx <-> tl_term_b1800_1_rib_cplx2. tl_term_b1800_1_rib_RF2_1, no gene assigned.
- GTP C10H12N5O14P3 + 2 H2O + tl_term_b1800_1_rib_cplx2 -> EF-G.GDP + EF-Tu.GDP + RF2_mono_inact + RF3_mono.GDP_inact + Rrf_mono_inact + arg1_tRNA + b1800 [aa] + b1800_mRNA_2 + GDP C10H12N5O11P2 + 3 H+ + 3 Phosphate + rib_70. tl_term_b1800_1_rib_RF2_2, no gene assigned.
- 21 RF1_mono + 21 RF3_mono.GDP + 21 Rrf_mono + rib_70_elo2_b1800_21_cplx <-> tl_term_b1800_21_rib_cplx. tl_term_b1800_21_rib1, no gene assigned.
- 21 GTP C10H12N5O14P3 + 42 H2O + tl_term_b1800_21_rib_cplx -> 21 EF-G.GDP + 21 EF-Tu.GDP + 21 RF1_mono_inact + 21 RF3_mono.GDP_inact + 21 Rrf_mono_inact + 21 arg1_tRNA + 21 b1800 [aa] + b1800_mRNA_2 + 21 GDP C10H12N5O11P2 + 63 H+ + 63 Phosphate + 21 rib_70. tl_term_b1800_21_rib2, no gene assigned.
- 21 RF2_mono + 21 RF3_mono.GDP + 21 Rrf_mono + rib_70_elo2_b1800_21_cplx <-> tl_term_b1800_21_rib_cplx2. tl_term_b1800_21_rib_RF2_1, no gene assigned.
- 21 GTP C10H12N5O14P3 + 42 H2O + tl_term_b1800_21_rib_cplx2 -> 21 EF-G.GDP + 21 EF-Tu.GDP + 21 RF2_mono_inact + 21 RF3_mono.GDP_inact + 21 Rrf_mono_inact + 21 arg1_tRNA + 21 b1800 [aa] + b1800_mRNA_2 + 21 GDP C10H12N5O11P2 + 63 H+ + 63 Phosphate + 21 rib_70. tl_term_b1800_21_rib_RF2_2, no gene assigned.
- 14 RF1_mono + 14 RF3_mono.GDP + 14 Rrf_mono + rib_70_elo2_b1801_14_cplx <-> tl_term_b1801_14_rib_cplx. tl_term_b1801_14_rib1, no gene assigned.
- 14 GTP C10H12N5O14P3 + 28 H2O + tl_term_b1801_14_rib_cplx -> 14 EF-G.GDP + 14 EF-Tu.GDP + 14 RF1_mono_inact + 14 RF3_mono.GDP_inact + 14 Rrf_mono_inact + 14 asn1_tRNA + 14 b1801 [aa] + b1801_mRNA_2 + 14 GDP C10H12N5O11P2 + 42 H+ + 42 Phosphate + 14 rib_70. tl_term_b1801_14_rib2, no gene assigned.
- b1801_mRNA_2 -> b1801_mRNA_1 + b1801_min_slack + b1801_max_slack. b1801_CONV2, no gene assigned.
- RF1_mono + RF3_mono.GDP + Rrf_mono + rib_70_elo2_b1801_1_cplx <-> tl_term_b1801_1_rib_cplx. tl_term_b1801_1_rib1, no gene assigned.
- GTP C10H12N5O14P3 + 2 H2O + tl_term_b1801_1_rib_cplx -> EF-G.GDP + EF-Tu.GDP + RF1_mono_inact + RF3_mono.GDP_inact + Rrf_mono_inact + asn1_tRNA + b1801 [aa] + b1801_mRNA_2 + GDP C10H12N5O11P2 + 3 H+ + 3 Phosphate + rib_70. tl_term_b1801_1_rib2, no gene assigned.
- 28 RF1_mono + 28 RF3_mono.GDP + 28 Rrf_mono + rib_70_elo2_b1801_28_cplx <-> tl_term_b1801_28_rib_cplx. tl_term_b1801_28_rib1, no gene assigned.
- 28 GTP C10H12N5O14P3 + 56 H2O + tl_term_b1801_28_rib_cplx -> 28 EF-G.GDP + 28 EF-Tu.GDP + 28 RF1_mono_inact + 28 RF3_mono.GDP_inact + 28 Rrf_mono_inact + 28 asn1_tRNA + 28 b1801 [aa] + b1801_mRNA_2 + 28 GDP C10H12N5O11P2 + 84 H+ + 84 Phosphate + 28 rib_70. tl_term_b1801_28_rib2, no gene assigned.
- 11 RF1_mono + 11 RF3_mono.GDP + 11 Rrf_mono + rib_70_elo2_b1802_11_cplx <-> tl_term_b1802_11_rib_cplx. tl_term_b1802_11_rib1, no gene assigned.
- 11 GTP C10H12N5O14P3 + 22 H2O + tl_term_b1802_11_rib_cplx -> 11 EF-G.GDP + 11 EF-Tu.GDP + 11 RF1_mono_inact + 11 RF3_mono.GDP_inact + 11 Rrf_mono_inact + 11 asp1_tRNA + 11 b1802 [aa] + b1802_mRNA_2 + 11 GDP C10H12N5O11P2 + 33 H+ + 33 Phosphate + 11 rib_70. tl_term_b1802_11_rib2, no gene assigned.
- b1802_mRNA_2 -> b1802_mRNA_1 + b1802_min_slack + b1802_max_slack. b1802_CONV2, no gene assigned.
- 11 RF2_mono + 11 RF3_mono.GDP + 11 Rrf_mono + rib_70_elo2_b1802_11_cplx <-> tl_term_b1802_11_rib_cplx2. tl_term_b1802_11_rib_RF2_1, no gene assigned.
- 11 GTP C10H12N5O14P3 + 22 H2O + tl_term_b1802_11_rib_cplx2 -> 11 EF-G.GDP + 11 EF-Tu.GDP + 11 RF2_mono_inact + 11 RF3_mono.GDP_inact + 11 Rrf_mono_inact + 11 asp1_tRNA + 11 b1802 [aa] + b1802_mRNA_2 + 11 GDP C10H12N5O11P2 + 33 H+ + 33 Phosphate + 11 rib_70. tl_term_b1802_11_rib_RF2_2, no gene assigned.
- RF1_mono + RF3_mono.GDP + Rrf_mono + rib_70_elo2_b1802_1_cplx <-> tl_term_b1802_1_rib_cplx. tl_term_b1802_1_rib1, no gene assigned.
- GTP C10H12N5O14P3 + 2 H2O + tl_term_b1802_1_rib_cplx -> EF-G.GDP + EF-Tu.GDP + RF1_mono_inact + RF3_mono.GDP_inact + Rrf_mono_inact + asp1_tRNA + b1802 [aa] + b1802_mRNA_2 + GDP C10H12N5O11P2 + 3 H+ + 3 Phosphate + rib_70. tl_term_b1802_1_rib2, no gene assigned.
- RF2_mono + RF3_mono.GDP + Rrf_mono + rib_70_elo2_b1802_1_cplx <-> tl_term_b1802_1_rib_cplx2. tl_term_b1802_1_rib_RF2_1, no gene assigned.
- GTP C10H12N5O14P3 + 2 H2O + tl_term_b1802_1_rib_cplx2 -> EF-G.GDP + EF-Tu.GDP + RF2_mono_inact + RF3_mono.GDP_inact + Rrf_mono_inact + asp1_tRNA + b1802 [aa] + b1802_mRNA_2 + GDP C10H12N5O11P2 + 3 H+ + 3 Phosphate + rib_70. tl_term_b1802_1_rib_RF2_2, no gene assigned.
- 22 RF1_mono + 22 RF3_mono.GDP + 22 Rrf_mono + rib_70_elo2_b1802_22_cplx <-> tl_term_b1802_22_rib_cplx. tl_term_b1802_22_rib1, no gene assigned.
- 22 GTP C10H12N5O14P3 + 44 H2O + tl_term_b1802_22_rib_cplx -> 22 EF-G.GDP + 22 EF-Tu.GDP + 22 RF1_mono_inact + 22 RF3_mono.GDP_inact + 22 Rrf_mono_inact + 22 asp1_tRNA + 22 b1802 [aa] + b1802_mRNA_2 + 22 GDP C10H12N5O11P2 + 66 H+ + 66 Phosphate + 22 rib_70. tl_term_b1802_22_rib2, no gene assigned.
- 22 RF2_mono + 22 RF3_mono.GDP + 22 Rrf_mono + rib_70_elo2_b1802_22_cplx <-> tl_term_b1802_22_rib_cplx2. tl_term_b1802_22_rib_RF2_1, no gene assigned.
- 22 GTP C10H12N5O14P3 + 44 H2O + tl_term_b1802_22_rib_cplx2 -> 22 EF-G.GDP + 22 EF-Tu.GDP + 22 RF2_mono_inact + 22 RF3_mono.GDP_inact + 22 Rrf_mono_inact + 22 asp1_tRNA + 22 b1802 [aa] + b1802_mRNA_2 + 22 GDP C10H12N5O11P2 + 66 H+ + 66 Phosphate + 22 rib_70. tl_term_b1802_22_rib_RF2_2, no gene assigned.
- 11 RF1_mono + 11 RF3_mono.GDP + 11 Rrf_mono + rib_70_elo2_b1804_11_cplx <-> tl_term_b1804_11_rib_cplx. tl_term_b1804_11_rib1, no gene assigned.
- 11 GTP C10H12N5O14P3 + 22 H2O + tl_term_b1804_11_rib_cplx -> 11 EF-G.GDP + 11 EF-Tu.GDP + 11 RF1_mono_inact + 11 RF3_mono.GDP_inact + 11 Rrf_mono_inact + 11 b1804 [aa] + b1804_mRNA_2 + 11 GDP C10H12N5O11P2 + 11 gln1_tRNA + 33 H+ + 33 Phosphate + 11 rib_70. tl_term_b1804_11_rib2, no gene assigned.
- b1804_mRNA_2 -> b1804_mRNA_1 + b1804_min_slack + b1804_max_slack. b1804_CONV2, no gene assigned.
- 11 RF2_mono + 11 RF3_mono.GDP + 11 Rrf_mono + rib_70_elo2_b1804_11_cplx <-> tl_term_b1804_11_rib_cplx2. tl_term_b1804_11_rib_RF2_1, no gene assigned.
- 11 GTP C10H12N5O14P3 + 22 H2O + tl_term_b1804_11_rib_cplx2 -> 11 EF-G.GDP + 11 EF-Tu.GDP + 11 RF2_mono_inact + 11 RF3_mono.GDP_inact + 11 Rrf_mono_inact + 11 b1804 [aa] + b1804_mRNA_2 + 11 GDP C10H12N5O11P2 + 11 gln1_tRNA + 33 H+ + 33 Phosphate + 11 rib_70. tl_term_b1804_11_rib_RF2_2, no gene assigned.
- RF1_mono + RF3_mono.GDP + Rrf_mono + rib_70_elo2_b1804_1_cplx <-> tl_term_b1804_1_rib_cplx. tl_term_b1804_1_rib1, no gene assigned.
- GTP C10H12N5O14P3 + 2 H2O + tl_term_b1804_1_rib_cplx -> EF-G.GDP + EF-Tu.GDP + RF1_mono_inact + RF3_mono.GDP_inact + Rrf_mono_inact + b1804 [aa] + b1804_mRNA_2 + GDP C10H12N5O11P2 + gln1_tRNA + 3 H+ + 3 Phosphate + rib_70. tl_term_b1804_1_rib2, no gene assigned.
- RF2_mono + RF3_mono.GDP + Rrf_mono + rib_70_elo2_b1804_1_cplx <-> tl_term_b1804_1_rib_cplx2. tl_term_b1804_1_rib_RF2_1, no gene assigned.
- GTP C10H12N5O14P3 + 2 H2O + tl_term_b1804_1_rib_cplx2 -> EF-G.GDP + EF-Tu.GDP + RF2_mono_inact + RF3_mono.GDP_inact + Rrf_mono_inact + b1804 [aa] + b1804_mRNA_2 + GDP C10H12N5O11P2 + gln1_tRNA + 3 H+ + 3 Phosphate + rib_70. tl_term_b1804_1_rib_RF2_2, no gene assigned.
- 22 RF1_mono + 22 RF3_mono.GDP + 22 Rrf_mono + rib_70_elo2_b1804_22_cplx <-> tl_term_b1804_22_rib_cplx. tl_term_b1804_22_rib1, no gene assigned.
- 22 GTP C10H12N5O14P3 + 44 H2O + tl_term_b1804_22_rib_cplx -> 22 EF-G.GDP + 22 EF-Tu.GDP + 22 RF1_mono_inact + 22 RF3_mono.GDP_inact + 22 Rrf_mono_inact + 22 b1804 [aa] + b1804_mRNA_2 + 22 GDP C10H12N5O11P2 + 22 gln1_tRNA + 66 H+ + 66 Phosphate + 22 rib_70. tl_term_b1804_22_rib2, no gene assigned.
- 22 RF2_mono + 22 RF3_mono.GDP + 22 Rrf_mono + rib_70_elo2_b1804_22_cplx <-> tl_term_b1804_22_rib_cplx2. tl_term_b1804_22_rib_RF2_1, no gene assigned.
- 22 GTP C10H12N5O14P3 + 44 H2O + tl_term_b1804_22_rib_cplx2 -> 22 EF-G.GDP + 22 EF-Tu.GDP + 22 RF2_mono_inact + 22 RF3_mono.GDP_inact + 22 Rrf_mono_inact + 22 b1804 [aa] + b1804_mRNA_2 + 22 GDP C10H12N5O11P2 + 22 gln1_tRNA + 66 H+ + 66 Phosphate + 22 rib_70. tl_term_b1804_22_rib_RF2_2, no gene assigned.
- 16 RF1_mono + 16 RF3_mono.GDP + 16 Rrf_mono + rib_70_elo2_b1805_16_cplx <-> tl_term_b1805_16_rib_cplx. tl_term_b1805_16_rib1, no gene assigned.
- 16 GTP C10H12N5O14P3 + 32 H2O + tl_term_b1805_16_rib_cplx -> 16 EF-G.GDP + 16 EF-Tu.GDP + 16 RF1_mono_inact + 16 RF3_mono.GDP_inact + 16 Rrf_mono_inact + 16 ala2_tRNA + 16 b1805 [aa] + b1805_mRNA_2 + 16 GDP C10H12N5O11P2 + 48 H+ + 48 Phosphate + 16 rib_70. tl_term_b1805_16_rib2, no gene assigned.
- b1805_mRNA_2 -> b1805_mRNA_1 + b1805_min_slack + b1805_max_slack. b1805_CONV2, no gene assigned.
- RF1_mono + RF3_mono.GDP + Rrf_mono + rib_70_elo2_b1805_1_cplx <-> tl_term_b1805_1_rib_cplx. tl_term_b1805_1_rib1, no gene assigned.
- GTP C10H12N5O14P3 + 2 H2O + tl_term_b1805_1_rib_cplx -> EF-G.GDP + EF-Tu.GDP + RF1_mono_inact + RF3_mono.GDP_inact + Rrf_mono_inact + ala2_tRNA + b1805 [aa] + b1805_mRNA_2 + GDP C10H12N5O11P2 + 3 H+ + 3 Phosphate + rib_70. tl_term_b1805_1_rib2, no gene assigned.
- 33 RF1_mono + 33 RF3_mono.GDP + 33 Rrf_mono + rib_70_elo2_b1805_33_cplx <-> tl_term_b1805_33_rib_cplx. tl_term_b1805_33_rib1, no gene assigned.
- 33 GTP C10H12N5O14P3 + 66 H2O + tl_term_b1805_33_rib_cplx -> 33 EF-G.GDP + 33 EF-Tu.GDP + 33 RF1_mono_inact + 33 RF3_mono.GDP_inact + 33 Rrf_mono_inact + 33 ala2_tRNA + 33 b1805 [aa] + b1805_mRNA_2 + 33 GDP C10H12N5O11P2 + 99 H+ + 99 Phosphate + 33 rib_70. tl_term_b1805_33_rib2, no gene assigned.
- 13 RF1_mono + 13 RF3_mono.GDP + 13 Rrf_mono + rib_70_elo2_b1812_13_cplx <-> tl_term_b1812_13_rib_cplx. tl_term_b1812_13_rib1, no gene assigned.
- 13 GTP C10H12N5O14P3 + 26 H2O + tl_term_b1812_13_rib_cplx -> 13 EF-G.GDP + 13 EF-Tu.GDP + 13 RF1_mono_inact + 13 RF3_mono.GDP_inact + 13 Rrf_mono_inact + 13 b1812 [aa] + b1812_mRNA_2 + 13 GDP C10H12N5O11P2 + 39 H+ + 13 lys1_tRNA + 39 Phosphate + 13 rib_70. tl_term_b1812_13_rib2, no gene assigned.
- b1812_mRNA_2 -> b1812_mRNA_1 + b1812_min_slack + b1812_max_slack. b1812_CONV2, no gene assigned.
- 13 RF2_mono + 13 RF3_mono.GDP + 13 Rrf_mono + rib_70_elo2_b1812_13_cplx <-> tl_term_b1812_13_rib_cplx2. tl_term_b1812_13_rib_RF2_1, no gene assigned.
- 13 GTP C10H12N5O14P3 + 26 H2O + tl_term_b1812_13_rib_cplx2 -> 13 EF-G.GDP + 13 EF-Tu.GDP + 13 RF2_mono_inact + 13 RF3_mono.GDP_inact + 13 Rrf_mono_inact + 13 b1812 [aa] + b1812_mRNA_2 + 13 GDP C10H12N5O11P2 + 39 H+ + 13 lys1_tRNA + 39 Phosphate + 13 rib_70. tl_term_b1812_13_rib_RF2_2, no gene assigned.
- RF1_mono + RF3_mono.GDP + Rrf_mono + rib_70_elo2_b1812_1_cplx <-> tl_term_b1812_1_rib_cplx. tl_term_b1812_1_rib1, no gene assigned.
- GTP C10H12N5O14P3 + 2 H2O + tl_term_b1812_1_rib_cplx -> EF-G.GDP + EF-Tu.GDP + RF1_mono_inact + RF3_mono.GDP_inact + Rrf_mono_inact + b1812 [aa] + b1812_mRNA_2 + GDP C10H12N5O11P2 + 3 H+ + lys1_tRNA + 3 Phosphate + rib_70. tl_term_b1812_1_rib2, no gene assigned.
- RF2_mono + RF3_mono.GDP + Rrf_mono + rib_70_elo2_b1812_1_cplx <-> tl_term_b1812_1_rib_cplx2. tl_term_b1812_1_rib_RF2_1, no gene assigned.
- GTP C10H12N5O14P3 + 2 H2O + tl_term_b1812_1_rib_cplx2 -> EF-G.GDP + EF-Tu.GDP + RF2_mono_inact + RF3_mono.GDP_inact + Rrf_mono_inact + b1812 [aa] + b1812_mRNA_2 + GDP C10H12N5O11P2 + 3 H+ + lys1_tRNA + 3 Phosphate + rib_70. tl_term_b1812_1_rib_RF2_2, no gene assigned.
- 26 RF1_mono + 26 RF3_mono.GDP + 26 Rrf_mono + rib_70_elo2_b1812_26_cplx <-> tl_term_b1812_26_rib_cplx. tl_term_b1812_26_rib1, no gene assigned.
- 26 GTP C10H12N5O14P3 + 52 H2O + tl_term_b1812_26_rib_cplx -> 26 EF-G.GDP + 26 EF-Tu.GDP + 26 RF1_mono_inact + 26 RF3_mono.GDP_inact + 26 Rrf_mono_inact + 26 b1812 [aa] + b1812_mRNA_2 + 26 GDP C10H12N5O11P2 + 78 H+ + 26 lys1_tRNA + 78 Phosphate + 26 rib_70. tl_term_b1812_26_rib2, no gene assigned.
- 26 RF2_mono + 26 RF3_mono.GDP + 26 Rrf_mono + rib_70_elo2_b1812_26_cplx <-> tl_term_b1812_26_rib_cplx2. tl_term_b1812_26_rib_RF2_1, no gene assigned.
- 26 GTP C10H12N5O14P3 + 52 H2O + tl_term_b1812_26_rib_cplx2 -> 26 EF-G.GDP + 26 EF-Tu.GDP + 26 RF2_mono_inact + 26 RF3_mono.GDP_inact + 26 Rrf_mono_inact + 26 b1812 [aa] + b1812_mRNA_2 + 26 GDP C10H12N5O11P2 + 78 H+ + 26 lys1_tRNA + 78 Phosphate + 26 rib_70. tl_term_b1812_26_rib_RF2_2, no gene assigned.
- 11 RF1_mono + 11 RF3_mono.GDP + 11 Rrf_mono + rib_70_elo2_b1813_11_cplx <-> tl_term_b1813_11_rib_cplx. tl_term_b1813_11_rib1, no gene assigned.
- 11 GTP C10H12N5O14P3 + 22 H2O + tl_term_b1813_11_rib_cplx -> 11 EF-G.GDP + 11 EF-Tu.GDP + 11 RF1_mono_inact + 11 RF3_mono.GDP_inact + 11 Rrf_mono_inact + 11 b1813 [aa] + b1813_mRNA_2 + 11 GDP C10H12N5O11P2 + 33 H+ + 33 Phosphate + 11 proL_tRNA + 11 rib_70. tl_term_b1813_11_rib2, no gene assigned.
- b1813_mRNA_2 -> b1813_mRNA_1 + b1813_min_slack + b1813_max_slack. b1813_CONV2, no gene assigned.
- RF1_mono + RF3_mono.GDP + Rrf_mono + rib_70_elo2_b1813_1_cplx <-> tl_term_b1813_1_rib_cplx. tl_term_b1813_1_rib1, no gene assigned.
- GTP C10H12N5O14P3 + 2 H2O + tl_term_b1813_1_rib_cplx -> EF-G.GDP + EF-Tu.GDP + RF1_mono_inact + RF3_mono.GDP_inact + Rrf_mono_inact + b1813 [aa] + b1813_mRNA_2 + GDP C10H12N5O11P2 + 3 H+ + 3 Phosphate + proL_tRNA + rib_70. tl_term_b1813_1_rib2, no gene assigned.
- 5 RF1_mono + 5 RF3_mono.GDP + 5 Rrf_mono + rib_70_elo2_b1813_5_cplx <-> tl_term_b1813_5_rib_cplx. tl_term_b1813_5_rib1, no gene assigned.
- 5 GTP C10H12N5O14P3 + 10 H2O + tl_term_b1813_5_rib_cplx -> 5 EF-G.GDP + 5 EF-Tu.GDP + 5 RF1_mono_inact + 5 RF3_mono.GDP_inact + 5 Rrf_mono_inact + 5 b1813 [aa] + b1813_mRNA_2 + 5 GDP C10H12N5O11P2 + 15 H+ + 15 Phosphate + 5 proL_tRNA + 5 rib_70. tl_term_b1813_5_rib2, no gene assigned.
- 13 RF1_mono + 13 RF3_mono.GDP + 13 Rrf_mono + rib_70_elo2_b1814_13_cplx <-> tl_term_b1814_13_rib_cplx. tl_term_b1814_13_rib1, no gene assigned.
- 13 GTP C10H12N5O14P3 + 26 H2O + tl_term_b1814_13_rib_cplx -> 13 EF-G.GDP + 13 EF-Tu.GDP + 13 RF1_mono_inact + 13 RF3_mono.GDP_inact + 13 Rrf_mono_inact + 13 asp1_tRNA + 13 b1814 [aa] + b1814_mRNA_2 + 13 GDP C10H12N5O11P2 + 39 H+ + 39 Phosphate + 13 rib_70. tl_term_b1814_13_rib2, no gene assigned.
- b1814_mRNA_2 -> b1814_mRNA_1 + b1814_min_slack + b1814_max_slack. b1814_CONV2, no gene assigned.
- 13 RF2_mono + 13 RF3_mono.GDP + 13 Rrf_mono + rib_70_elo2_b1814_13_cplx <-> tl_term_b1814_13_rib_cplx2. tl_term_b1814_13_rib_RF2_1, no gene assigned.
- 13 GTP C10H12N5O14P3 + 26 H2O + tl_term_b1814_13_rib_cplx2 -> 13 EF-G.GDP + 13 EF-Tu.GDP + 13 RF2_mono_inact + 13 RF3_mono.GDP_inact + 13 Rrf_mono_inact + 13 asp1_tRNA + 13 b1814 [aa] + b1814_mRNA_2 + 13 GDP C10H12N5O11P2 + 39 H+ + 39 Phosphate + 13 rib_70. tl_term_b1814_13_rib_RF2_2, no gene assigned.
- RF1_mono + RF3_mono.GDP + Rrf_mono + rib_70_elo2_b1814_1_cplx <-> tl_term_b1814_1_rib_cplx. tl_term_b1814_1_rib1, no gene assigned.
- GTP C10H12N5O14P3 + 2 H2O + tl_term_b1814_1_rib_cplx -> EF-G.GDP + EF-Tu.GDP + RF1_mono_inact + RF3_mono.GDP_inact + Rrf_mono_inact + asp1_tRNA + b1814 [aa] + b1814_mRNA_2 + GDP C10H12N5O11P2 + 3 H+ + 3 Phosphate + rib_70. tl_term_b1814_1_rib2, no gene assigned.
- RF2_mono + RF3_mono.GDP + Rrf_mono + rib_70_elo2_b1814_1_cplx <-> tl_term_b1814_1_rib_cplx2. tl_term_b1814_1_rib_RF2_1, no gene assigned.
- GTP C10H12N5O14P3 + 2 H2O + tl_term_b1814_1_rib_cplx2 -> EF-G.GDP + EF-Tu.GDP + RF2_mono_inact + RF3_mono.GDP_inact + Rrf_mono_inact + asp1_tRNA + b1814 [aa] + b1814_mRNA_2 + GDP C10H12N5O11P2 + 3 H+ + 3 Phosphate + rib_70. tl_term_b1814_1_rib_RF2_2, no gene assigned.
- 26 RF1_mono + 26 RF3_mono.GDP + 26 Rrf_mono + rib_70_elo2_b1814_26_cplx <-> tl_term_b1814_26_rib_cplx. tl_term_b1814_26_rib1, no gene assigned.
- 26 GTP C10H12N5O14P3 + 52 H2O + tl_term_b1814_26_rib_cplx -> 26 EF-G.GDP + 26 EF-Tu.GDP + 26 RF1_mono_inact + 26 RF3_mono.GDP_inact + 26 Rrf_mono_inact + 26 asp1_tRNA + 26 b1814 [aa] + b1814_mRNA_2 + 26 GDP C10H12N5O11P2 + 78 H+ + 78 Phosphate + 26 rib_70. tl_term_b1814_26_rib2, no gene assigned.
- 26 RF2_mono + 26 RF3_mono.GDP + 26 Rrf_mono + rib_70_elo2_b1814_26_cplx <-> tl_term_b1814_26_rib_cplx2. tl_term_b1814_26_rib_RF2_1, no gene assigned.
- 26 GTP C10H12N5O14P3 + 52 H2O + tl_term_b1814_26_rib_cplx2 -> 26 EF-G.GDP + 26 EF-Tu.GDP + 26 RF2_mono_inact + 26 RF3_mono.GDP_inact + 26 Rrf_mono_inact + 26 asp1_tRNA + 26 b1814 [aa] + b1814_mRNA_2 + 26 GDP C10H12N5O11P2 + 78 H+ + 78 Phosphate + 26 rib_70. tl_term_b1814_26_rib_RF2_2, no gene assigned.
- 19 RF1_mono + 19 RF3_mono.GDP + 19 Rrf_mono + rib_70_elo2_b1817_19_cplx <-> tl_term_b1817_19_rib_cplx. tl_term_b1817_19_rib1, no gene assigned.
- 19 GTP C10H12N5O14P3 + 38 H2O + tl_term_b1817_19_rib_cplx -> 19 EF-G.GDP + 19 EF-Tu.GDP + 19 RF1_mono_inact + 19 RF3_mono.GDP_inact + 19 Rrf_mono_inact + 19 b1817 [aa] + b1817_mRNA_2 + 19 GDP C10H12N5O11P2 + 57 H+ + 19 lys1_tRNA + 57 Phosphate + 19 rib_70. tl_term_b1817_19_rib2, no gene assigned.
- b1817_mRNA_2 -> b1817_mRNA_1 + b1817_min_slack + b1817_max_slack. b1817_CONV2, no gene assigned.
- 19 RF2_mono + 19 RF3_mono.GDP + 19 Rrf_mono + rib_70_elo2_b1817_19_cplx <-> tl_term_b1817_19_rib_cplx2. tl_term_b1817_19_rib_RF2_1, no gene assigned.
- 19 GTP C10H12N5O14P3 + 38 H2O + tl_term_b1817_19_rib_cplx2 -> 19 EF-G.GDP + 19 EF-Tu.GDP + 19 RF2_mono_inact + 19 RF3_mono.GDP_inact + 19 Rrf_mono_inact + 19 b1817 [aa] + b1817_mRNA_2 + 19 GDP C10H12N5O11P2 + 57 H+ + 19 lys1_tRNA + 57 Phosphate + 19 rib_70. tl_term_b1817_19_rib_RF2_2, no gene assigned.
- RF1_mono + RF3_mono.GDP + Rrf_mono + rib_70_elo2_b1817_1_cplx <-> tl_term_b1817_1_rib_cplx. tl_term_b1817_1_rib1, no gene assigned.
- GTP C10H12N5O14P3 + 2 H2O + tl_term_b1817_1_rib_cplx -> EF-G.GDP + EF-Tu.GDP + RF1_mono_inact + RF3_mono.GDP_inact + Rrf_mono_inact + b1817 [aa] + b1817_mRNA_2 + GDP C10H12N5O11P2 + 3 H+ + lys1_tRNA + 3 Phosphate + rib_70. tl_term_b1817_1_rib2, no gene assigned.
- RF2_mono + RF3_mono.GDP + Rrf_mono + rib_70_elo2_b1817_1_cplx <-> tl_term_b1817_1_rib_cplx2. tl_term_b1817_1_rib_RF2_1, no gene assigned.
- GTP C10H12N5O14P3 + 2 H2O + tl_term_b1817_1_rib_cplx2 -> EF-G.GDP + EF-Tu.GDP + RF2_mono_inact + RF3_mono.GDP_inact + Rrf_mono_inact + b1817 [aa] + b1817_mRNA_2 + GDP C10H12N5O11P2 + 3 H+ + lys1_tRNA + 3 Phosphate + rib_70. tl_term_b1817_1_rib_RF2_2, no gene assigned.
- 9 RF1_mono + 9 RF3_mono.GDP + 9 Rrf_mono + rib_70_elo2_b1817_9_cplx <-> tl_term_b1817_9_rib_cplx. tl_term_b1817_9_rib1, no gene assigned.
- 9 GTP C10H12N5O14P3 + 18 H2O + tl_term_b1817_9_rib_cplx -> 9 EF-G.GDP + 9 EF-Tu.GDP + 9 RF1_mono_inact + 9 RF3_mono.GDP_inact + 9 Rrf_mono_inact + 9 b1817 [aa] + b1817_mRNA_2 + 9 GDP C10H12N5O11P2 + 27 H+ + 9 lys1_tRNA + 27 Phosphate + 9 rib_70. tl_term_b1817_9_rib2, no gene assigned.
- 9 RF2_mono + 9 RF3_mono.GDP + 9 Rrf_mono + rib_70_elo2_b1817_9_cplx <-> tl_term_b1817_9_rib_cplx2. tl_term_b1817_9_rib_RF2_1, no gene assigned.
- 9 GTP C10H12N5O14P3 + 18 H2O + tl_term_b1817_9_rib_cplx2 -> 9 EF-G.GDP + 9 EF-Tu.GDP + 9 RF2_mono_inact + 9 RF3_mono.GDP_inact + 9 Rrf_mono_inact + 9 b1817 [aa] + b1817_mRNA_2 + 9 GDP C10H12N5O11P2 + 27 H+ + 9 lys1_tRNA + 27 Phosphate + 9 rib_70. tl_term_b1817_9_rib_RF2_2, no gene assigned.
- 15 RF1_mono + 15 RF3_mono.GDP + 15 Rrf_mono + rib_70_elo2_b1818_15_cplx <-> tl_term_b1818_15_rib_cplx. tl_term_b1818_15_rib1, no gene assigned.
- 15 GTP C10H12N5O14P3 + 30 H2O + tl_term_b1818_15_rib_cplx -> 15 EF-G.GDP + 15 EF-Tu.GDP + 15 RF1_mono_inact + 15 RF3_mono.GDP_inact + 15 Rrf_mono_inact + 15 asp1_tRNA + 15 b1818 [aa] + b1818_mRNA_2 + 15 GDP C10H12N5O11P2 + 45 H+ + 45 Phosphate + 15 rib_70. tl_term_b1818_15_rib2, no gene assigned.
- b1818_mRNA_2 -> b1818_mRNA_1 + b1818_min_slack + b1818_max_slack. b1818_CONV2, no gene assigned.
- 15 RF2_mono + 15 RF3_mono.GDP + 15 Rrf_mono + rib_70_elo2_b1818_15_cplx <-> tl_term_b1818_15_rib_cplx2. tl_term_b1818_15_rib_RF2_1, no gene assigned.
- 15 GTP C10H12N5O14P3 + 30 H2O + tl_term_b1818_15_rib_cplx2 -> 15 EF-G.GDP + 15 EF-Tu.GDP + 15 RF2_mono_inact + 15 RF3_mono.GDP_inact + 15 Rrf_mono_inact + 15 asp1_tRNA + 15 b1818 [aa] + b1818_mRNA_2 + 15 GDP C10H12N5O11P2 + 45 H+ + 45 Phosphate + 15 rib_70. tl_term_b1818_15_rib_RF2_2, no gene assigned.
- RF1_mono + RF3_mono.GDP + Rrf_mono + rib_70_elo2_b1818_1_cplx <-> tl_term_b1818_1_rib_cplx. tl_term_b1818_1_rib1, no gene assigned.
- GTP C10H12N5O14P3 + 2 H2O + tl_term_b1818_1_rib_cplx -> EF-G.GDP + EF-Tu.GDP + RF1_mono_inact + RF3_mono.GDP_inact + Rrf_mono_inact + asp1_tRNA + b1818 [aa] + b1818_mRNA_2 + GDP C10H12N5O11P2 + 3 H+ + 3 Phosphate + rib_70. tl_term_b1818_1_rib2, no gene assigned.
- RF2_mono + RF3_mono.GDP + Rrf_mono + rib_70_elo2_b1818_1_cplx <-> tl_term_b1818_1_rib_cplx2. tl_term_b1818_1_rib_RF2_1, no gene assigned.
- GTP C10H12N5O14P3 + 2 H2O + tl_term_b1818_1_rib_cplx2 -> EF-G.GDP + EF-Tu.GDP + RF2_mono_inact + RF3_mono.GDP_inact + Rrf_mono_inact + asp1_tRNA + b1818 [aa] + b1818_mRNA_2 + GDP C10H12N5O11P2 + 3 H+ + 3 Phosphate + rib_70. tl_term_b1818_1_rib_RF2_2, no gene assigned.
- 7 RF1_mono + 7 RF3_mono.GDP + 7 Rrf_mono + rib_70_elo2_b1818_7_cplx <-> tl_term_b1818_7_rib_cplx. tl_term_b1818_7_rib1, no gene assigned.
- 7 GTP C10H12N5O14P3 + 14 H2O + tl_term_b1818_7_rib_cplx -> 7 EF-G.GDP + 7 EF-Tu.GDP + 7 RF1_mono_inact + 7 RF3_mono.GDP_inact + 7 Rrf_mono_inact + 7 asp1_tRNA + 7 b1818 [aa] + b1818_mRNA_2 + 7 GDP C10H12N5O11P2 + 21 H+ + 21 Phosphate + 7 rib_70. tl_term_b1818_7_rib2, no gene assigned.
- 7 RF2_mono + 7 RF3_mono.GDP + 7 Rrf_mono + rib_70_elo2_b1818_7_cplx <-> tl_term_b1818_7_rib_cplx2. tl_term_b1818_7_rib_RF2_1, no gene assigned.
- 7 GTP C10H12N5O14P3 + 14 H2O + tl_term_b1818_7_rib_cplx2 -> 7 EF-G.GDP + 7 EF-Tu.GDP + 7 RF2_mono_inact + 7 RF3_mono.GDP_inact + 7 Rrf_mono_inact + 7 asp1_tRNA + 7 b1818 [aa] + b1818_mRNA_2 + 7 GDP C10H12N5O11P2 + 21 H+ + 21 Phosphate + 7 rib_70. tl_term_b1818_7_rib_RF2_2, no gene assigned.
- 16 RF1_mono + 16 RF3_mono.GDP + 16 Rrf_mono + rib_70_elo2_b1819_16_cplx <-> tl_term_b1819_16_rib_cplx. tl_term_b1819_16_rib1, no gene assigned.
- 16 GTP C10H12N5O14P3 + 32 H2O + tl_term_b1819_16_rib_cplx -> 16 EF-G.GDP + 16 EF-Tu.GDP + 16 RF1_mono_inact + 16 RF3_mono.GDP_inact + 16 Rrf_mono_inact + 16 b1819 [aa] + b1819_mRNA_2 + 16 GDP C10H12N5O11P2 + 48 H+ + 16 leu1_tRNA + 48 Phosphate + 16 rib_70. tl_term_b1819_16_rib2, no gene assigned.
- b1819_mRNA_2 -> b1819_mRNA_1 + b1819_min_slack + b1819_max_slack. b1819_CONV2, no gene assigned.
- 16 RF2_mono + 16 RF3_mono.GDP + 16 Rrf_mono + rib_70_elo2_b1819_16_cplx <-> tl_term_b1819_16_rib_cplx2. tl_term_b1819_16_rib_RF2_1, no gene assigned.
- 16 GTP C10H12N5O14P3 + 32 H2O + tl_term_b1819_16_rib_cplx2 -> 16 EF-G.GDP + 16 EF-Tu.GDP + 16 RF2_mono_inact + 16 RF3_mono.GDP_inact + 16 Rrf_mono_inact + 16 b1819 [aa] + b1819_mRNA_2 + 16 GDP C10H12N5O11P2 + 48 H+ + 16 leu1_tRNA + 48 Phosphate + 16 rib_70. tl_term_b1819_16_rib_RF2_2, no gene assigned.
- RF1_mono + RF3_mono.GDP + Rrf_mono + rib_70_elo2_b1819_1_cplx <-> tl_term_b1819_1_rib_cplx. tl_term_b1819_1_rib1, no gene assigned.
- GTP C10H12N5O14P3 + 2 H2O + tl_term_b1819_1_rib_cplx -> EF-G.GDP + EF-Tu.GDP + RF1_mono_inact + RF3_mono.GDP_inact + Rrf_mono_inact + b1819 [aa] + b1819_mRNA_2 + GDP C10H12N5O11P2 + 3 H+ + leu1_tRNA + 3 Phosphate + rib_70. tl_term_b1819_1_rib2, no gene assigned.
- RF2_mono + RF3_mono.GDP + Rrf_mono + rib_70_elo2_b1819_1_cplx <-> tl_term_b1819_1_rib_cplx2. tl_term_b1819_1_rib_RF2_1, no gene assigned.
- GTP C10H12N5O14P3 + 2 H2O + tl_term_b1819_1_rib_cplx2 -> EF-G.GDP + EF-Tu.GDP + RF2_mono_inact + RF3_mono.GDP_inact + Rrf_mono_inact + b1819 [aa] + b1819_mRNA_2 + GDP C10H12N5O11P2 + 3 H+ + leu1_tRNA + 3 Phosphate + rib_70. tl_term_b1819_1_rib_RF2_2, no gene assigned.
- 8 RF1_mono + 8 RF3_mono.GDP + 8 Rrf_mono + rib_70_elo2_b1819_8_cplx <-> tl_term_b1819_8_rib_cplx. tl_term_b1819_8_rib1, no gene assigned.
- 8 GTP C10H12N5O14P3 + 16 H2O + tl_term_b1819_8_rib_cplx -> 8 EF-G.GDP + 8 EF-Tu.GDP + 8 RF1_mono_inact + 8 RF3_mono.GDP_inact + 8 Rrf_mono_inact + 8 b1819 [aa] + b1819_mRNA_2 + 8 GDP C10H12N5O11P2 + 24 H+ + 8 leu1_tRNA + 24 Phosphate + 8 rib_70. tl_term_b1819_8_rib2, no gene assigned.
- 8 RF2_mono + 8 RF3_mono.GDP + 8 Rrf_mono + rib_70_elo2_b1819_8_cplx <-> tl_term_b1819_8_rib_cplx2. tl_term_b1819_8_rib_RF2_1, no gene assigned.
- 8 GTP C10H12N5O14P3 + 16 H2O + tl_term_b1819_8_rib_cplx2 -> 8 EF-G.GDP + 8 EF-Tu.GDP + 8 RF2_mono_inact + 8 RF3_mono.GDP_inact + 8 Rrf_mono_inact + 8 b1819 [aa] + b1819_mRNA_2 + 8 GDP C10H12N5O11P2 + 24 H+ + 8 leu1_tRNA + 24 Phosphate + 8 rib_70. tl_term_b1819_8_rib_RF2_2, no gene assigned.
- 15 RF1_mono + 15 RF3_mono.GDP + 15 Rrf_mono + rib_70_elo2_b1822_15_cplx <-> tl_term_b1822_15_rib_cplx. tl_term_b1822_15_rib1, no gene assigned.
- 15 GTP C10H12N5O14P3 + 30 H2O + tl_term_b1822_15_rib_cplx -> 15 EF-G.GDP + 15 EF-Tu.GDP + 15 RF1_mono_inact + 15 RF3_mono.GDP_inact + 15 Rrf_mono_inact + 15 b1822 [aa] + b1822_mRNA_2 + 15 GDP C10H12N5O11P2 + 45 H+ + 45 Phosphate + 15 rib_70 + 15 tyr1_tRNA. tl_term_b1822_15_rib2, no gene assigned.
- b1822_mRNA_2 -> b1822_mRNA_1 + b1822_min_slack + b1822_max_slack. b1822_CONV2, no gene assigned.
- 15 RF2_mono + 15 RF3_mono.GDP + 15 Rrf_mono + rib_70_elo2_b1822_15_cplx <-> tl_term_b1822_15_rib_cplx2. tl_term_b1822_15_rib_RF2_1, no gene assigned.
- 15 GTP C10H12N5O14P3 + 30 H2O + tl_term_b1822_15_rib_cplx2 -> 15 EF-G.GDP + 15 EF-Tu.GDP + 15 RF2_mono_inact + 15 RF3_mono.GDP_inact + 15 Rrf_mono_inact + 15 b1822 [aa] + b1822_mRNA_2 + 15 GDP C10H12N5O11P2 + 45 H+ + 45 Phosphate + 15 rib_70 + 15 tyr1_tRNA. tl_term_b1822_15_rib_RF2_2, no gene assigned.
- RF1_mono + RF3_mono.GDP + Rrf_mono + rib_70_elo2_b1822_1_cplx <-> tl_term_b1822_1_rib_cplx. tl_term_b1822_1_rib1, no gene assigned.
- GTP C10H12N5O14P3 + 2 H2O + tl_term_b1822_1_rib_cplx -> EF-G.GDP + EF-Tu.GDP + RF1_mono_inact + RF3_mono.GDP_inact + Rrf_mono_inact + b1822 [aa] + b1822_mRNA_2 + GDP C10H12N5O11P2 + 3 H+ + 3 Phosphate + rib_70 + tyr1_tRNA. tl_term_b1822_1_rib2, no gene assigned.
- RF2_mono + RF3_mono.GDP + Rrf_mono + rib_70_elo2_b1822_1_cplx <-> tl_term_b1822_1_rib_cplx2. tl_term_b1822_1_rib_RF2_1, no gene assigned.
- GTP C10H12N5O14P3 + 2 H2O + tl_term_b1822_1_rib_cplx2 -> EF-G.GDP + EF-Tu.GDP + RF2_mono_inact + RF3_mono.GDP_inact + Rrf_mono_inact + b1822 [aa] + b1822_mRNA_2 + GDP C10H12N5O11P2 + 3 H+ + 3 Phosphate + rib_70 + tyr1_tRNA. tl_term_b1822_1_rib_RF2_2, no gene assigned.
- 7 RF1_mono + 7 RF3_mono.GDP + 7 Rrf_mono + rib_70_elo2_b1822_7_cplx <-> tl_term_b1822_7_rib_cplx. tl_term_b1822_7_rib1, no gene assigned.
- 7 GTP C10H12N5O14P3 + 14 H2O + tl_term_b1822_7_rib_cplx -> 7 EF-G.GDP + 7 EF-Tu.GDP + 7 RF1_mono_inact + 7 RF3_mono.GDP_inact + 7 Rrf_mono_inact + 7 b1822 [aa] + b1822_mRNA_2 + 7 GDP C10H12N5O11P2 + 21 H+ + 21 Phosphate + 7 rib_70 + 7 tyr1_tRNA. tl_term_b1822_7_rib2, no gene assigned.
- 7 RF2_mono + 7 RF3_mono.GDP + 7 Rrf_mono + rib_70_elo2_b1822_7_cplx <-> tl_term_b1822_7_rib_cplx2. tl_term_b1822_7_rib_RF2_1, no gene assigned.
- 7 GTP C10H12N5O14P3 + 14 H2O + tl_term_b1822_7_rib_cplx2 -> 7 EF-G.GDP + 7 EF-Tu.GDP + 7 RF2_mono_inact + 7 RF3_mono.GDP_inact + 7 Rrf_mono_inact + 7 b1822 [aa] + b1822_mRNA_2 + 7 GDP C10H12N5O11P2 + 21 H+ + 21 Phosphate + 7 rib_70 + 7 tyr1_tRNA. tl_term_b1822_7_rib_RF2_2, no gene assigned.
- 11 RF1_mono + 11 RF3_mono.GDP + 11 Rrf_mono + rib_70_elo2_b1849_11_cplx <-> tl_term_b1849_11_rib_cplx. tl_term_b1849_11_rib1, no gene assigned.
- 11 GTP C10H12N5O14P3 + 22 H2O + tl_term_b1849_11_rib_cplx -> 11 EF-G.GDP + 11 EF-Tu.GDP + 11 RF1_mono_inact + 11 RF3_mono.GDP_inact + 11 Rrf_mono_inact + 11 b1849 [aa] + b1849_mRNA_2 + 11 GDP C10H12N5O11P2 + 11 gly1_tRNA + 33 H+ + 33 Phosphate + 11 rib_70. tl_term_b1849_11_rib2, no gene assigned.
- b1849_mRNA_2 -> b1849_mRNA_1 + b1849_min_slack + b1849_max_slack. b1849_CONV2, no gene assigned.
- 11 RF2_mono + 11 RF3_mono.GDP + 11 Rrf_mono + rib_70_elo2_b1849_11_cplx <-> tl_term_b1849_11_rib_cplx2. tl_term_b1849_11_rib_RF2_1, no gene assigned.
- 11 GTP C10H12N5O14P3 + 22 H2O + tl_term_b1849_11_rib_cplx2 -> 11 EF-G.GDP + 11 EF-Tu.GDP + 11 RF2_mono_inact + 11 RF3_mono.GDP_inact + 11 Rrf_mono_inact + 11 b1849 [aa] + b1849_mRNA_2 + 11 GDP C10H12N5O11P2 + 11 gly1_tRNA + 33 H+ + 33 Phosphate + 11 rib_70. tl_term_b1849_11_rib_RF2_2, no gene assigned.
- RF1_mono + RF3_mono.GDP + Rrf_mono + rib_70_elo2_b1849_1_cplx <-> tl_term_b1849_1_rib_cplx. tl_term_b1849_1_rib1, no gene assigned.
- GTP C10H12N5O14P3 + 2 H2O + tl_term_b1849_1_rib_cplx -> EF-G.GDP + EF-Tu.GDP + RF1_mono_inact + RF3_mono.GDP_inact + Rrf_mono_inact + b1849 [aa] + b1849_mRNA_2 + GDP C10H12N5O11P2 + gly1_tRNA + 3 H+ + 3 Phosphate + rib_70. tl_term_b1849_1_rib2, no gene assigned.
- RF2_mono + RF3_mono.GDP + Rrf_mono + rib_70_elo2_b1849_1_cplx <-> tl_term_b1849_1_rib_cplx2. tl_term_b1849_1_rib_RF2_1, no gene assigned.
- GTP C10H12N5O14P3 + 2 H2O + tl_term_b1849_1_rib_cplx2 -> EF-G.GDP + EF-Tu.GDP + RF2_mono_inact + RF3_mono.GDP_inact + Rrf_mono_inact + b1849 [aa] + b1849_mRNA_2 + GDP C10H12N5O11P2 + gly1_tRNA + 3 H+ + 3 Phosphate + rib_70. tl_term_b1849_1_rib_RF2_2, no gene assigned.
- 23 RF1_mono + 23 RF3_mono.GDP + 23 Rrf_mono + rib_70_elo2_b1849_23_cplx <-> tl_term_b1849_23_rib_cplx. tl_term_b1849_23_rib1, no gene assigned.
- 23 GTP C10H12N5O14P3 + 46 H2O + tl_term_b1849_23_rib_cplx -> 23 EF-G.GDP + 23 EF-Tu.GDP + 23 RF1_mono_inact + 23 RF3_mono.GDP_inact + 23 Rrf_mono_inact + 23 b1849 [aa] + b1849_mRNA_2 + 23 GDP C10H12N5O11P2 + 23 gly1_tRNA + 69 H+ + 69 Phosphate + 23 rib_70. tl_term_b1849_23_rib2, no gene assigned.
- 23 RF2_mono + 23 RF3_mono.GDP + 23 Rrf_mono + rib_70_elo2_b1849_23_cplx <-> tl_term_b1849_23_rib_cplx2. tl_term_b1849_23_rib_RF2_1, no gene assigned.
- 23 GTP C10H12N5O14P3 + 46 H2O + tl_term_b1849_23_rib_cplx2 -> 23 EF-G.GDP + 23 EF-Tu.GDP + 23 RF2_mono_inact + 23 RF3_mono.GDP_inact + 23 Rrf_mono_inact + 23 b1849 [aa] + b1849_mRNA_2 + 23 GDP C10H12N5O11P2 + 23 gly1_tRNA + 69 H+ + 69 Phosphate + 23 rib_70. tl_term_b1849_23_rib_RF2_2, no gene assigned.
- 12 RF1_mono + 12 RF3_mono.GDP + 12 Rrf_mono + rib_70_elo2_b1850_12_cplx <-> tl_term_b1850_12_rib_cplx. tl_term_b1850_12_rib1, no gene assigned.
- 12 GTP C10H12N5O14P3 + 24 H2O + tl_term_b1850_12_rib_cplx -> 12 EF-G.GDP + 12 EF-Tu.GDP + 12 RF1_mono_inact + 12 RF3_mono.GDP_inact + 12 Rrf_mono_inact + 12 b1850 [aa] + b1850_mRNA_2 + 12 GDP C10H12N5O11P2 + 36 H+ + 12 leu1_tRNA + 36 Phosphate + 12 rib_70. tl_term_b1850_12_rib2, no gene assigned.
- b1850_mRNA_2 -> b1850_mRNA_1 + b1850_min_slack + b1850_max_slack. b1850_CONV2, no gene assigned.
- 12 RF2_mono + 12 RF3_mono.GDP + 12 Rrf_mono + rib_70_elo2_b1850_12_cplx <-> tl_term_b1850_12_rib_cplx2. tl_term_b1850_12_rib_RF2_1, no gene assigned.
- 12 GTP C10H12N5O14P3 + 24 H2O + tl_term_b1850_12_rib_cplx2 -> 12 EF-G.GDP + 12 EF-Tu.GDP + 12 RF2_mono_inact + 12 RF3_mono.GDP_inact + 12 Rrf_mono_inact + 12 b1850 [aa] + b1850_mRNA_2 + 12 GDP C10H12N5O11P2 + 36 H+ + 12 leu1_tRNA + 36 Phosphate + 12 rib_70. tl_term_b1850_12_rib_RF2_2, no gene assigned.
- RF1_mono + RF3_mono.GDP + Rrf_mono + rib_70_elo2_b1850_1_cplx <-> tl_term_b1850_1_rib_cplx. tl_term_b1850_1_rib1, no gene assigned.
- GTP C10H12N5O14P3 + 2 H2O + tl_term_b1850_1_rib_cplx -> EF-G.GDP + EF-Tu.GDP + RF1_mono_inact + RF3_mono.GDP_inact + Rrf_mono_inact + b1850 [aa] + b1850_mRNA_2 + GDP C10H12N5O11P2 + 3 H+ + leu1_tRNA + 3 Phosphate + rib_70. tl_term_b1850_1_rib2, no gene assigned.
- RF2_mono + RF3_mono.GDP + Rrf_mono + rib_70_elo2_b1850_1_cplx <-> tl_term_b1850_1_rib_cplx2. tl_term_b1850_1_rib_RF2_1, no gene assigned.
- GTP C10H12N5O14P3 + 2 H2O + tl_term_b1850_1_rib_cplx2 -> EF-G.GDP + EF-Tu.GDP + RF2_mono_inact + RF3_mono.GDP_inact + Rrf_mono_inact + b1850 [aa] + b1850_mRNA_2 + GDP C10H12N5O11P2 + 3 H+ + leu1_tRNA + 3 Phosphate + rib_70. tl_term_b1850_1_rib_RF2_2, no gene assigned.
- 6 RF1_mono + 6 RF3_mono.GDP + 6 Rrf_mono + rib_70_elo2_b1850_6_cplx <-> tl_term_b1850_6_rib_cplx. tl_term_b1850_6_rib1, no gene assigned.
- 6 GTP C10H12N5O14P3 + 12 H2O + tl_term_b1850_6_rib_cplx -> 6 EF-G.GDP + 6 EF-Tu.GDP + 6 RF1_mono_inact + 6 RF3_mono.GDP_inact + 6 Rrf_mono_inact + 6 b1850 [aa] + b1850_mRNA_2 + 6 GDP C10H12N5O11P2 + 18 H+ + 6 leu1_tRNA + 18 Phosphate + 6 rib_70. tl_term_b1850_6_rib2, no gene assigned.
- 6 RF2_mono + 6 RF3_mono.GDP + 6 Rrf_mono + rib_70_elo2_b1850_6_cplx <-> tl_term_b1850_6_rib_cplx2. tl_term_b1850_6_rib_RF2_1, no gene assigned.
- 6 GTP C10H12N5O14P3 + 12 H2O + tl_term_b1850_6_rib_cplx2 -> 6 EF-G.GDP + 6 EF-Tu.GDP + 6 RF2_mono_inact + 6 RF3_mono.GDP_inact + 6 Rrf_mono_inact + 6 b1850 [aa] + b1850_mRNA_2 + 6 GDP C10H12N5O11P2 + 18 H+ + 6 leu1_tRNA + 18 Phosphate + 6 rib_70. tl_term_b1850_6_rib_RF2_2, no gene assigned.
- 17 RF1_mono + 17 RF3_mono.GDP + 17 Rrf_mono + rib_70_elo2_b1851_17_cplx <-> tl_term_b1851_17_rib_cplx. tl_term_b1851_17_rib1, no gene assigned.
- 17 GTP C10H12N5O14P3 + 34 H2O + tl_term_b1851_17_rib_cplx -> 17 EF-G.GDP + 17 EF-Tu.GDP + 17 RF1_mono_inact + 17 RF3_mono.GDP_inact + 17 Rrf_mono_inact + 17 b1851 [aa] + b1851_mRNA_2 + 17 GDP C10H12N5O11P2 + 51 H+ + 17 phe1_tRNA + 51 Phosphate + 17 rib_70. tl_term_b1851_17_rib2, no gene assigned.
- b1851_mRNA_2 -> b1851_mRNA_1 + b1851_min_slack + b1851_max_slack. b1851_CONV2, no gene assigned.
- 17 RF2_mono + 17 RF3_mono.GDP + 17 Rrf_mono + rib_70_elo2_b1851_17_cplx <-> tl_term_b1851_17_rib_cplx2. tl_term_b1851_17_rib_RF2_1, no gene assigned.
- 17 GTP C10H12N5O14P3 + 34 H2O + tl_term_b1851_17_rib_cplx2 -> 17 EF-G.GDP + 17 EF-Tu.GDP + 17 RF2_mono_inact + 17 RF3_mono.GDP_inact + 17 Rrf_mono_inact + 17 b1851 [aa] + b1851_mRNA_2 + 17 GDP C10H12N5O11P2 + 51 H+ + 17 phe1_tRNA + 51 Phosphate + 17 rib_70. tl_term_b1851_17_rib_RF2_2, no gene assigned.
- RF1_mono + RF3_mono.GDP + Rrf_mono + rib_70_elo2_b1851_1_cplx <-> tl_term_b1851_1_rib_cplx. tl_term_b1851_1_rib1, no gene assigned.
- GTP C10H12N5O14P3 + 2 H2O + tl_term_b1851_1_rib_cplx -> EF-G.GDP + EF-Tu.GDP + RF1_mono_inact + RF3_mono.GDP_inact + Rrf_mono_inact + b1851 [aa] + b1851_mRNA_2 + GDP C10H12N5O11P2 + 3 H+ + phe1_tRNA + 3 Phosphate + rib_70. tl_term_b1851_1_rib2, no gene assigned.
- RF2_mono + RF3_mono.GDP + Rrf_mono + rib_70_elo2_b1851_1_cplx <-> tl_term_b1851_1_rib_cplx2. tl_term_b1851_1_rib_RF2_1, no gene assigned.
- GTP C10H12N5O14P3 + 2 H2O + tl_term_b1851_1_rib_cplx2 -> EF-G.GDP + EF-Tu.GDP + RF2_mono_inact + RF3_mono.GDP_inact + Rrf_mono_inact + b1851 [aa] + b1851_mRNA_2 + GDP C10H12N5O11P2 + 3 H+ + phe1_tRNA + 3 Phosphate + rib_70. tl_term_b1851_1_rib_RF2_2, no gene assigned.
- 35 RF1_mono + 35 RF3_mono.GDP + 35 Rrf_mono + rib_70_elo2_b1851_35_cplx <-> tl_term_b1851_35_rib_cplx. tl_term_b1851_35_rib1, no gene assigned.
- 35 GTP C10H12N5O14P3 + 70 H2O + tl_term_b1851_35_rib_cplx -> 35 EF-G.GDP + 35 EF-Tu.GDP + 35 RF1_mono_inact + 35 RF3_mono.GDP_inact + 35 Rrf_mono_inact + 35 b1851 [aa] + b1851_mRNA_2 + 35 GDP C10H12N5O11P2 + 105 H+ + 35 phe1_tRNA + 105 Phosphate + 35 rib_70. tl_term_b1851_35_rib2, no gene assigned.
- 35 RF2_mono + 35 RF3_mono.GDP + 35 Rrf_mono + rib_70_elo2_b1851_35_cplx <-> tl_term_b1851_35_rib_cplx2. tl_term_b1851_35_rib_RF2_1, no gene assigned.